Histidine metabolism - Micromonospora sp. B006
KEGG pathway micb00340
Organism: Micromonospora sp. B006 (Prokaryotes > Bacteria > Actinomycetota > Micromonospora)
Genes are placed on KEGG's reference pathway by orthology. The organism may not use every step.
Class: Metabolism > Amino acid metabolism

## Histidine biosynthesis, PRPP => histidine (module M00026, complete in this genome)
(1) 5-Phospho-alpha-D-ribose 1-diphosphate <=> 1-(5-Phospho-D-ribosyl)-ATP. 1-(5-Phospho-D-ribosyl)-ATP + Diphosphate <=> ATP + 5-Phospho-alpha-D-ribose 1-diphosphate (R01071, EC 2.4.2.17). Catalysed by ATP phosphoribosyltransferase: MicB006_5427.
(2) 1-(5-Phospho-D-ribosyl)-ATP => Phosphoribosyl-AMP. 1-(5-Phospho-D-ribosyl)-ATP + H2O <=> Phosphoribosyl-AMP + Diphosphate (R04035, EC 3.6.1.31). Catalysed by phosphoribosyl-ATP pyrophosphohydrolase: MicB006_5426.
(3) Phosphoribosyl-AMP => 5-(5-Phospho-D-ribosylaminoformimino)-1-(5-phosphoribosyl)-imidazole-4-carboxamide. Phosphoribosyl-AMP + H2O <=> 5-(5-Phospho-D-ribosylaminoformimino)-1-(5-phosphoribosyl)-imidazole-4-carboxamide (R04037, EC 3.5.4.19). Catalysed by phosphoribosyl-AMP cyclohydrolase: MicB006_3425.
(4) 5-(5-Phospho-D-ribosylaminoformimino)-1-(5-phosphoribosyl)-imidazole-4-carboxamide <=> N-(5'-Phospho-D-1'-ribulosylformimino)-5-amino-1-(5''-phospho-D-ribosyl)-4-imidazolecarboxamide (R04640, EC 5.3.1.16). Catalysed by phosphoribosyl isomerase A: MicB006_3446.
(5) N-(5'-Phospho-D-1'-ribulosylformimino)-5-amino-1-(5''-phospho-D-ribosyl)-4-imidazolecarboxamide => D-erythro-1-(Imidazol-4-yl)glycerol 3-phosphate. N-(5'-Phospho-D-1'-ribulosylformimino)-5-amino-1-(5''-phospho-D-ribosyl)-4-imidazolecarboxamide + L-Glutamine <=> D-erythro-1-(Imidazol-4-yl)glycerol 3-phosphate + 1-(5'-Phosphoribosyl)-5-amino-4-imidazolecarboxamide + L-Glutamate (R04558, EC 4.3.2.10). Catalysed by imidazole glycerol-phosphate synthase subunit HisF: MicB006_3441; imidazole glycerol-phosphate synthase subunit HisH: MicB006_3448.
(6) D-erythro-1-(Imidazol-4-yl)glycerol 3-phosphate => 3-(Imidazol-4-yl)-2-oxopropyl phosphate. D-erythro-1-(Imidazol-4-yl)glycerol 3-phosphate <=> 3-(Imidazol-4-yl)-2-oxopropyl phosphate + H2O (R03457, EC 4.2.1.19). Catalysed by imidazoleglycerol-phosphate dehydratase: MicB006_3450.
(7) 3-(Imidazol-4-yl)-2-oxopropyl phosphate <=> L-Histidinol phosphate. L-Histidinol phosphate + 2-Oxoglutarate <=> 3-(Imidazol-4-yl)-2-oxopropyl phosphate + L-Glutamate (R03243, EC 2.6.1.9). Catalysed by histidinol-phosphate aminotransferase: MicB006_1868, MicB006_2810, MicB006_3451, MicB006_3995.
(8) L-Histidinol phosphate => L-Histidinol. L-Histidinol phosphate + H2O <=> L-Histidinol + Orthophosphate (R03013, EC 3.1.3.15). Catalysed by histidinol-phosphatase: MicB006_4275.
(9) L-Histidinol => L-Histidinal. L-Histidinol + NAD+ <=> L-Histidinal + NADH + H+ (R03012, EC 1.1.1.23). Catalysed by histidinol dehydrogenase: MicB006_3452.
(10) L-Histidinal => L-Histidine. L-Histidinal + H2O + NAD+ <=> L-Histidine + NADH + H+ (R01163, EC 1.1.1.23). Catalysed by histidinol dehydrogenase: MicB006_3452.

## Histidine degradation, histidine => N-formiminoglutamate => glutamate (module M00045, partly present)
(1) L-Histidine => Urocanate. L-Histidine <=> Urocanate + Ammonia (R01168, EC 4.3.1.3). Catalysed by histidine ammonia-lyase: MicB006_1194.
(2) Urocanate => 4-Imidazolone-5-propanoate. 4-Imidazolone-5-propanoate <=> Urocanate + H2O (R02914, EC 4.2.1.49). Catalysed by urocanate hydratase: MicB006_1198.
(3) 4-Imidazolone-5-propanoate => N-Formimino-L-glutamate. 4-Imidazolone-5-propanoate + H2O <=> N-Formimino-L-glutamate (R02288, EC 3.5.2.7). Catalysed by imidazolonepropionase: MicB006_1195.
(4) N-Formimino-L-glutamate => N-Formyl-L-glutamate. Reaction R02286. No gene is listed for this step.
(5) N-Formyl-L-glutamate => L-Glutamate. Reaction R00525. No gene is listed for this step.

## Ergothioneine biosynthesis, bacteria, histidine => ergothioneine (module M01062, partly present)
(1) L-Glutamate + L-Cysteine => gamma-L-Glutamyl-L-cysteine. ATP + L-Glutamate + L-Cysteine <=> ADP + Orthophosphate + gamma-L-Glutamyl-L-cysteine (R00894, EC 6.3.2.2). Catalysed by glutamate---cysteine ligase: MicB006_2468.
(2) New starting compound: L-Histidine => Hercynine. L-Histidine + 3 S-Adenosyl-L-methionine + H+ <=> Hercynine + 3 S-Adenosyl-L-homocysteine (R01169, EC 2.1.1.44). Catalysed by L-histidine Nalpha-methyltransferase: MicB006_2465.
(3) gamma-L-Glutamyl-L-cysteine + Hercynine => gamma-L-Glutamyl-S-(hercyn-2-yl)-L-cysteine S-oxide. Hercynine + gamma-L-Glutamyl-L-cysteine + Oxygen <=> gamma-L-Glutamyl-S-(hercyn-2-yl)-L-cysteine S-oxide + H2O (R11013, EC 1.14.99.50). Catalysed by gamma-glutamyl hercynylcysteine S-oxide synthase: MicB006_2467.
(4) gamma-L-Glutamyl-S-(hercyn-2-yl)-L-cysteine S-oxide => S-(Hercyn-2-yl)-L-cysteine S-oxide. gamma-L-Glutamyl-S-(hercyn-2-yl)-L-cysteine S-oxide + H2O <=> S-(Hercyn-2-yl)-L-cysteine S-oxide + L-Glutamate (R11021, EC 3.5.1.118). Catalysed by gamma-glutamyl hercynylcysteine S-oxide hydrolase: MicB006_2466.
(5) S-(Hercyn-2-yl)-L-cysteine S-oxide => Ergothioneine. Reaction R11023. No gene is listed for this step.

## Further reactions
Imidazole-4-acetaldehyde => Imidazole-4-acetate. Imidazole-4-acetaldehyde + NAD+ + H2O <=> Imidazole-4-acetate + NADH + H+ (R04065, EC 1.2.1.3). Catalysed by aldehyde dehydrogenase (NAD+): MicB006_0841, MicB006_5347.
L-Histidine => Histamine. L-Histidine <=> Histamine + CO2 (R01167, EC 4.1.1.22). Catalysed by histidine decarboxylase: MicB006_4748.
N-Methylhistamine => Methylimidazole acetaldehyde. N-Methylhistamine + H2O + Oxygen <=> Methylimidazole acetaldehyde + Ammonia + Hydrogen peroxide (R04674, EC 1.4.3.4). Catalysed by monoamine oxidase: MicB006_2632.

## Compounds on the reference map, across all species
L-Glutamate; 2-Oxoglutarate; L-Aspartate; 5-Phospho-alpha-D-ribose 1-diphosphate; L-Histidine; Carnosine; Histamine; N-Formimino-L-glutamate; Urocanate; L-Histidinol; N-Formyl-L-aspartate; N-Formyl-L-glutamate; L-Histidinol phosphate; N(pi)-Methyl-L-histidine; beta-Alanyl-N(pi)-methyl-L-histidine; 3-(Imidazol-4-yl)-2-oxopropyl phosphate; L-Histidinal; 1-(5-Phospho-D-ribosyl)-ATP; Phosphoribosyl-AMP; Imidazole-4-acetate; Imidazol-5-yl-pyruvate; N-Formimino-L-aspartate; 4-Imidazolone-5-propanoate; 1-(5-Phosphoribosyl)imidazole-4-acetate; D-erythro-1-(Imidazol-4-yl)glycerol 3-phosphate; 1-(5'-Phosphoribosyl)-5-amino-4-imidazolecarboxamide; 5-(5-Phospho-D-ribosylaminoformimino)-1-(5-phosphoribosyl)-imidazole-4-carboxamide; N-(5'-Phospho-D-1'-ribulosylformimino)-5-amino-1-(5''-phospho-D-ribosyl)-4-imidazolecarboxamide; N-Methylhistamine; Imidazole-4-acetaldehyde; (1-Ribosylimidazole)-4-acetate; 4-Imidazolone-5-acetate; 4-(beta-Acetylaminoethyl)imidazole; Hydantoin-5-propionate; Imidazole lactate; Ergothioneine; Thiourocanic acid; 4-Oxoglutaramate; Hercynine; Methylimidazole acetaldehyde; Methylimidazoleacetic acid; N-Carbamyl-L-glutamate; Isoglutamine; Formylisoglutamine; Dihydrourocanate; S-(Hercyn-2-yl)-L-cysteine S-oxide; gamma-L-Glutamyl-S-(hercyn-2-yl)-L-cysteine S-oxide

## Modules complete in this genome
Histidine biosynthesis, PRPP => histidine (M00026)

## Related pathways
Pentose phosphate pathway; Purine metabolism; Alanine, aspartate and glutamate metabolism
